Aromatic Compound degradation in an organism or community that the file does not name
Subsystem of B_clarus (behzadk/ParaGEM), a genome-scale metabolic model of an organism or community that the file does not name. It holds 4 reactions.
The model file names no subsystems; reactions are grouped by the subsystem or pathway that their identifiers have in BiGG, VMH, KEGG or MetaCyc, so a group may be only a fragment of its pathway.

1. Benzoylsuccinyl-CoA thiolase (BSCT)
   CoA + 4 H+ + O-Succinylbenzoyl-CoA <-> Succinyl-CoA + Benzoyl-CoA  (cytosol)

2. Succinyl:benzoate CoA transferase (SUCBZT1)
   4 H+ + Succinyl-CoA + Benzoate <-> Succinate + Benzoyl-CoA  (cytosol)

3. 4-hydroxybenzoate--coenzyme A ligase (BCOALIG2), EC 6.2.1.27
   4-Hydroxybenzoate + ATP + CoA -> AMP + Diphosphate + 4 hydroxybenoyl CoA  (cytosol)

4. 4-hydroxybenzoylCoA reducatse (4HBZR)
   6 H+ + 4 hydroxybenoyl CoA + Ferredoxin (reduced form 4:2) -> H2O + Benzoyl-CoA + Ferredoxin (oxidized form 4:2)  (cytosol)